AGORA2 Staphylococcus aureus M1320, a genome-scale metabolic model of Staphylococcus aureus M1320: subsystems with one or two reactions

Polycyclic aromatic hydrocarbon degradation
1. Salicylate hydroxylase (EC 1.14.13.1) (1H2NPTH)
   1-Hydroxy-2-naphthoate + 2 H+ + NADH + O2 -> 1,2-Naphthalenediol + CO2 + H2O + NAD+  (cytosol)
   Genes: U7Q_RS13250
2. salicylate,NADH:oxygen oxidoreductase (1-hydroxylating, decarboxylating) (SALCACD), EC 1.14.13.1
   H+ + NADH + O2 + Salicylic acid, o-Hydroxybenzoic acid -> Catechol + CO2 + H2O + NAD+  (cytosol)
   Genes: U7Q_RS13250

Benzoate degradation
1. 4-oxalocrotonate tautomerase (2HMCOXT), EC 5.3.2.6
   2-Hydroxymuconate <-> 4-Oxalocrotonate  (cytosol)
   Genes: U7Q_RS08355

Vitamin B6 metabolism
1. 4-Hydroxy-L-threonine synthase (4HTHRS), EC 4.2.3.1
   H2O + O-Phospho-4-hydroxy-L-threonine -> 4-Hydroxy-L-threonine + phosphate  (cytosol)
   Genes: U7Q_RS08195
2. Pyridoxine biosynthesis glutamine amidotransferase (PLPS), EC 2.4.2.-
   Glyceraldehyde 3-phosphate + L-glutamine + D-ribulose 5-phosphate(2-) -> L-glutamate + 3 H2O + H+ + phosphate + Pyridoxal 5-phosphate  (cytosol)
   Genes: U7Q_RS04300 or U7Q_RS04295

Aminobenzoate degradation
1. 4-Nitrophenyl phosphate phosphohydrolase (4NTPPH2), EC 3.1.3.1, 3.1.3.2, 3.1.3.41
   4-nitrophenyl phosphate(2-) + H2O -> H+ + phosphate + 4-Hydroxynitrobenzene, p-Nitrophenol  (cytosol)
   Genes: U7Q_RS14830
2. Acylamide aminohydrolase (BZAMAH), EC 3.5.1.4
   Benzamide + H2O -> benzoate + Ammonium  (cytosol)
   Genes: U7Q_RS11790

Methane metabolism
1. D-arabino-3-Hexulose 6-phosphate formaldehyde-lyase (AB6P3HXLL), EC 4.1.2.43
   formaldehyde + D-ribulose 5-phosphate(2-) <-> D-arabino-6-Phospho-hex-3-ulose  (cytosol)
   Genes: U7Q_RS04550
2. 6-phospho-3-hexuloisomerase (6P3HXI), EC 5.3.1.27
   D-arabino-6-Phospho-hex-3-ulose <-> D-Fructose 6-phosphate  (cytosol)
   Genes: U7Q_RS04555

Oxidative phosphorylation
1. Cytochrome Cbb3 oxidase (Ubiquinol) (CCOuq), EC 1.10.3.10
   4 H+ [cytosol] + 0.5 O2 [cytosol] + Ubiquinol-8 [cytosol] -> H2O [cytosol] + 4 H+ [extracellular space] + Ubiquinone-8 [cytosol]
   Genes: 1158486.3.547_10.peg or 1158486.3.548_9.peg or 1158486.3.549_11.peg or 1158486.3.550_12.peg
2. Inorganic Diphosphatase (PPA), EC 3.6.1.1
   H2O + Diphosphate -> H+ + 2 phosphate  (cytosol)
   Genes: U7Q_RS11335

tRNA Charging
1. glutamyl-tRNA reductase (GLUTRR), EC 1.2.1.70
   L-Glutamyl-tRNA(Glu) + H+ + NADPH -> L-Glutamate 1-semialdehyde + NADP+ + tRNA (Glu)  (cytosol)
   Genes: U7Q_RS09850
2. Glutamyl-tRNA synthetase (GLUTRS), EC 6.1.1.17
   ATP + L-glutamate + tRNA (Glu) -> AMP + L-Glutamyl-tRNA(Glu) + Diphosphate  (cytosol)
   Genes: U7Q_RS04340

Miscellaneous
1. Carboxylic Acid Dissociation (H2CO3D), EC 4.2.1.1
   CO2 + H2O <-> H+ + Bicarbonate  (cytosol)

Selenoamino acid metabolism
1. Cystathionine Gamma-Lyase (HMR_7137), EC 4.4.1.1
   H2O + selenomethionine <-> 2-Oxobutanoate + Methaneselenol + Ammonium  (cytosol)
   Genes: 1158486.3.2645.peg

Biosynthesis of siderophore group nonribosomal peptides
1. isochorismatase (ICHORT), EC 3.3.2.1
   H2O + Isochorismate -> 2,3-Dihydro-2,3-dihydroxybenzoate + Pyruvate  (cytosol)
   Genes: U7Q_RS14920

Nitrogen metabolism
1. nitric oxide dioxygenase (NODOx), EC 1.14.12.17
   NADH + 2 Nitric oxide + 2 O2 -> H+ + NAD+ + 2 Nitrate  (cytosol)
   Genes: 1158486.3.2450_88.peg
2. nitric oxide dioxygenase (NODOy), EC 1.14.12.17
   NADPH + 2 Nitric oxide + 2 O2 -> H+ + NADP+ + 2 Nitrate  (cytosol)
   Genes: 1158486.3.2450_88.peg

Lipoate metabolism
1. RE1944 (RE1944C), EC 2.3.1.65
   ATP + Lipoate <-> lipoyl-AMP(1-) + Diphosphate  (cytosol)
   Genes: U7Q_RS06700 or U7Q_RS16805

Sulfur metabolism
1. sulfite reductase (NADPH2) (SULRi), EC 1.8.1.2
   5 H+ + 3 NADPH + Sulfite -> 3 H2O + Hydrogen sulfide + 3 NADP+  (cytosol)
   Genes: 1158486.3.2128_15.peg
2. Thioredoxin reductase (EC 1.8.1.9) (TRDRr)
   H+ + NADPH + Oxidized thioredoxin <-> NADP+ + Reduced thioredoxin  (cytosol)
   Genes: U7Q_RS13585 or U7Q_RS05500 or U7Q_RS08915

Others
1. Peptide-methionine thioredoxin-disulfide S-oxidoreductase (TRDOXOX)
   H2O + Peptide-L-methionine + Oxidized thioredoxin <-> Peptide-L-methionine (R)-S-oxide + Reduced thioredoxin  (cytosol)
   Genes: U7Q_RS08650